Terpenoid backbone biosynthesis in an organism or community that the file does not name
Subsystem of MegaModel for ASV00239 from 2 GCFs (ModelSEED/ProjectNotebooks), a genome-scale metabolic model of an organism or community that the file does not name. It holds 4 reactions and 3 genes.
The model file names no subsystems; reactions are grouped by the subsystem or pathway that their identifiers have in BiGG, VMH, KEGG or MetaCyc, so a group may be only a fragment of its pathway.

1. 1-deoxy-D-xylulose reductoisomerase, reversible, EC 1.1.1.267
   1-deoxy-D-xylulose 5-phosphate + H+ + NADPH ⇌ 2-C-methyl-D-erythritol 4-phosphate + NADP+  (cytosol)
   Genes: ADH66_RS11635
   MetaNetX MNXR1818

2. geranylgeranyltranstransferase, EC 2.5.1.81
   2-trans,6-trans,10-trans-geranylgeranyl diphosphate(3-) + Isopentenyl diphosphate → all-trans-Pentaprenyl diphosphate + Diphosphate  (cytosol)
   Genes: ADH66_RS01165 or ADH66_RS00765
   MetaNetX MNXR71442

3. trans-pentaprenyltranstransferase, EC 2.5.1.90
   Isopentenyl diphosphate + all-trans-Pentaprenyl diphosphate → all-trans-Hexaprenyl diphosphate + Diphosphate  (cytosol)
   Genes: ADH66_RS01165 or ADH66_RS00765
   MetaNetX MNXR74519

4. all-trans-Heptaprenyltransferase, EC 2.5.1.90
   all-trans-Heptaprenyl diphosphate + Isopentenyl diphosphate → all-trans-Octaprenyl diphosphate + Diphosphate  (cytosol)
   MetaNetX MNXR74518

Genes: ADH66_RS11635, ADH66_RS01165, ADH66_RS00765